Pantothenate and CoA biosynthesis in an organism or community that the file does not name
Subsystem of iAB965_mfa_version (AJBones/PhD-Models), a genome-scale metabolic model of an organism or community that the file does not name. It holds 12 reactions and 12 genes.

1. (R)-Pantoate:NADP+ 2-oxidoreductase, EC 1.1.1.169
   Nicotinamide adenine dinucleotide phosphate + (R)-Pantoate <=> 2-Dehydropantoate + H+ + Nicotinamide adenine dinucleotide phosphate - reduced  (cytoplasm)
   Genes: gp_Cbei___ONE____TWO____THREE____THREE__ or gp_Cbei___ONE____NINE____SIX____ZERO__

2. 2,3-Dihydroxy-3-methylbutanoate:NADP+ oxidoreductase (isomerizing), EC 1.1.1.383, 1.1.1.86
   (S)-2-Acetolactate + H+ + Nicotinamide adenine dinucleotide phosphate - reduced => (R)-2,3-Dihydroxy-3-methylbutanoate + Nicotinamide adenine dinucleotide phosphate  (cytoplasm)
   Genes: gp_Cbei___ZERO____TWO____ONE____EIGHT__

3. 2,3-Dihydroxy-3-methylbutanoate hydro-lyase, EC 4.2.1.9
   (R)-2,3-Dihydroxy-3-methylbutanoate => 3-Methyl-2-oxobutanoate + H2O  (cytoplasm)
   Genes: gp_Cbei___FOUR____ONE____TWO____SEVEN__ or gp_Cbei___FOUR____ZERO____NINE____FIVE__ or gp_Cbei___ONE____FIVE____ONE____ZERO__

4. 5,10-Methylenetetrahydrofolate:3-methyl-2-oxobutanoate, EC 2.1.2.11
   3-Methyl-2-oxobutanoate + H2O + 5,10-Methylenetetrahydrofolate => 2-Dehydropantoate + 5,6,7,8-Tetrahydrofolate  (cytoplasm)
   Genes: gp_Cbei___TWO____SIX____ONE____ZERO__

5. ATP:pantothenate 4'-phosphotransferase
   N-((R)-Pantothenoyl)-L-cysteine + ATP => N-((R)-4-Phosphopantothenoyl)-L-cysteine + ADP + 4 H+  (cytoplasm)
   Genes: gp_Cbei___ZERO____ONE____ZERO____TWO__

6. N-[(R)-4'-Phosphopantothenoyl]-L-cysteine carboxy-lyase, EC 4.1.1.36
   N-((R)-4-Phosphopantothenoyl)-L-cysteine + H+ => CO2 + Pantetheine 4-phosphate  (cytoplasm)
   Genes: gp_Cbei___ONE____ONE____FOUR____THREE__

7. ATP:pantetheine-4'-phosphate adenylyltransferase
   ATP + H+ + Pantetheine 4-phosphate <=> Dephospho-CoA + Diphosphate  (cytoplasm)
   Genes: gp_Cbei___ONE____ONE____SIX____ZERO__

8. ATP:dephospho-CoA 3'-phosphotransferase, EC 2.7.1.24
   ATP + Dephospho-CoA => ADP + Coenzyme A + H+  (cytoplasm)
   Genes: gp_Cbei___ZERO____EIGHT____ZERO____TWO__

9. pantoate--beta-alanine ligase
   beta-Alanine + (R)-Pantolactone => H+ + (R)-Pantothenate  (cytoplasm)
   Genes: gp_Cbei___TWO____SIX____ZERO____NINE__

10. ATP:pantothenate 4'-phosphotransferase, EC 2.7.1.33
   ATP + (R)-Pantothenate => D-4-Phosphopantothenate + ADP + H+  (cytoplasm)
   Genes: gp_Cbei___ZERO____ONE____ZERO____TWO__

11. (R)-4'-Phosphopantothenate:L-cysteine ligase, EC 6.3.2.5
   D-4-Phosphopantothenate + CTP + L-Cysteine => N-((R)-4-Phosphopantothenoyl)-L-cysteine + CMP + H+ + Diphosphate  (cytoplasm)
   Genes: gp_Cbei___ONE____ONE____FOUR____THREE__

12. (R)-4'-Phosphopantothenate:L-cysteine ligase, EC 6.3.2, 6.3.2.5
   D-4-Phosphopantothenate + ATP + L-Cysteine => N-((R)-4-Phosphopantothenoyl)-L-cysteine + AMP + H+ + Diphosphate  (cytoplasm)
   Genes: gp_Cbei___ONE____ONE____FOUR____THREE__

Genes: gp_Cbei___FOUR____ONE____TWO____SEVEN__, gp_Cbei___FOUR____ZERO____NINE____FIVE__, gp_Cbei___ONE____FIVE____ONE____ZERO__, gp_Cbei___ZERO____EIGHT____ZERO____TWO__, gp_Cbei___ONE____TWO____THREE____THREE__, gp_Cbei___ONE____NINE____SIX____ZERO__, gp_Cbei___ZERO____TWO____ONE____EIGHT__, gp_Cbei___TWO____SIX____ONE____ZERO__, gp_Cbei___ZERO____ONE____ZERO____TWO__, gp_Cbei___TWO____SIX____ZERO____NINE__, gp_Cbei___ONE____ONE____FOUR____THREE__, gp_Cbei___ONE____ONE____SIX____ZERO__